Starch and sucrose metabolism in Saccharomyces cerevisiae S288C
Subsystem of The Consensus Genome-Scale Metabolic Model of Yeast (hongzhonglu/digital_cell_course), a genome-scale metabolic model of Saccharomyces cerevisiae S288C. It holds 11 reactions and 24 genes.

1. 1,3-beta-glucan synthase (r_0005), EC 2.4.1.34
   UDP-D-glucose [cytoplasm] => (1->3)-beta-D-glucan [cell envelope] + H+ [cytoplasm] + UDP [cytoplasm]
   Genes: (RHO1 [YPR165W] and FKS1 [YLR342W]) or (RHO1 [YPR165W] and GSC2 [YGR032W]) or (RHO1 [YPR165W] and FKS3 [YMR306W])
   Evidence: PMID 7649185
   KEGG R03118; MetaNetX MNXR143499
   Note: MetaNetX ID curated (PR #220)

2. 1,6-beta-glucan synthase (r_0006)
   UDP-D-glucose [cytoplasm] => (1->6)-beta-D-glucan [cell envelope] + H+ [cytoplasm] + UDP [cytoplasm]
   Genes: SKN1 [YGR143W] or KRE6 [YPR159W]
   Evidence: PMID 8321211

3. alpha,alpha-trehalase (r_0193), EC 3.2.1.28
   H2O + trehalose => 2 D-glucose  (vacuole)
   Genes: ATH1 [YPR026W] or NTH2 [YBR001C]
   KEGG R00010; MetaNetX MNXR95163

4. alpha,alpha-trehalose-phosphate synthase (UDP-forming) (r_0195), EC 2.4.1.15, 3.1.3.12
   D-glucose 6-phosphate + UDP-D-glucose => alpha,alpha-trehalose 6-phosphate + H+ + UDP  (cytoplasm)
   Genes: (TPS1 [YBR126C] and TPS2 [YDR074W] and TSL1 [YML100W]) or (TPS1 [YBR126C] and TPS2 [YDR074W] and TPS3 [YMR261C])
   Evidence: PMID 21623372
   KEGG R00836; MetaNetX MNXR143415
   Note: MetaNetX ID curated (PR #220)

5. trehalose-phosphatase (r_1051), EC 2.4.1.15, 3.1.3.12
   alpha,alpha-trehalose 6-phosphate + H2O => phosphate + trehalose  (cytoplasm)
   Genes: (TPS1 [YBR126C] and TPS2 [YDR074W] and TSL1 [YML100W]) or (TPS1 [YBR126C] and TPS2 [YDR074W] and TPS3 [YMR261C])
   Evidence: PMID 21623372
   KEGG R02778; MetaNetX MNXR104926

6. alpha,alpha-trehalase (r_0194), EC 3.2.1.28
   H2O + trehalose => 2 D-glucose  (cytoplasm)
   Genes: NTH1 [YDR001C]
   Evidence: PMID 8764988
   KEGG R00010; MetaNetX MNXR95163

7. exo-1,3-beta-glucan glucohydrase (r_0370), EC 3.2.1.58, 3.2.1.6
   (1->3)-beta-D-glucan + H2O => D-glucose  (extracellular)
   Genes: EXG2 [YDR261C] or BGL2 [YGR282C] or EXG1 [YLR300W] or DSE4 [YNR067C] or SPR1 [YOR190W]
   Evidence: PMID 8458852
   KEGG R00308; MetaNetX MNXR106465

8. glucan 1,4-alpha-glucosidase, vacuole (r_0464), EC 3.2.1.3
   glycogen + H2O => D-glucose  (vacuole)
   Genes: SGA1 [YIL099W]
   Evidence: PMID 11486014
   MetaNetX MNXR100180

9. glycogen (starch) synthase (r_0510), EC 2.4.1.11, 2.4.1.186
   UDP-D-glucose => glycogen + H+ + UDP  (cytoplasm)
   Genes: (GSY1 [YFR015C] and GLG2 [YJL137C]) or (GSY1 [YFR015C] and GLG1 [YKR058W]) or (GLG2 [YJL137C] and GSY2 [YLR258W]) or (GLG1 [YKR058W] and GSY2 [YLR258W])
   Evidence: PMID 8900126
   MetaNetX MNXR143136
   Note: MetaNetX ID curated (PR #220) | model.S(610,399) curated (PR #222)

10. glucan 1,4-alpha-glucosidase (r_0463), EC 2.4.1.25, 3.2.1.33
   glycogen + H2O => D-glucose  (cytoplasm)
   Genes: GDB1 [YPR184W]
   Evidence: PMID 11094287
   MetaNetX MNXR100180

11. alpha-glucosidase (r_4378), EC 3.2.1.20
   H2O + 6-O-alpha-D-glucopyranosyl-D-fructofuranose => D-fructose + D-glucose  (cytoplasm)
   MetaNetX MNXR130717
   Note: added after the Biolog update (PR #149); sabiork:11700;6-O-alpha-D-glucopyranosyl-D-fructofuranose_C Source